iCEL1314 (Mouse-GEM): Retinol metabolism
Organism: an organism that the file does not name
13 reactions and 82 genes.

1. RC00032, EC 1.14.99.36
   O2 + beta-Carotene => 2 Retinal  (cytosol)
   Genes: bcmo-1

2. RC08379, EC 1.1.-.-
   Nicotinamide adenine dinucleotide phosphate + Retinol <=> H+ + Nicotinamide adenine dinucleotide phosphate - reduced + Retinal  (cytosol)
   Genes: (dhrs-4 or dhs-13) or C27D8.4

3. RC02124, EC 1.1.1.1, 1.1.1.105
   Nicotinamide adenine dinucleotide + Retinol <=> H+ + Nicotinamide adenine dinucleotide - reduced + Retinal  (cytosol)
   Genes: (H24K24.3 or (D2063.1 or sodh-1 or sodh-2)) or (dhs-19 or dhs-3)

4. DMN0026
   Retinal =>  (cytosol)
   Genes: NA

5. RCC0144
   Retinol <=> 9-cis-retinol  (cytosol)
   Genes: unknown gene

6. RC08383, EC 1.1.-.-
   Nicotinamide adenine dinucleotide phosphate + 9-cis-retinol <=> H+ + Nicotinamide adenine dinucleotide phosphate - reduced + cis-9-retinal  (cytosol)
   Genes: (dhrs-4 or dhs-13) or C27D8.4

7. DMN0027
   cis-9-retinal =>  (cytosol)
   Genes: NA

8. RC02367, EC 2.3.1.76
   Palmitoyl-CoA (n-C16:0CoA) + Retinol <=> Coenzyme A + Retinyl palminate  (cytosol)
   Genes: mboa-2

9. RC08388, EC 3.1.1.64
   H2O + Retinyl palminate <=> H+ + Hexadecanoate (n-C16:0) + cis-11-retinol  (cytosol)
   Genes: bcmo-2

10. RC08381, EC 2.3.1.76
   Palmitoyl-CoA (n-C16:0CoA) + cis-11-retinol <=> Coenzyme A + 11-cis-Retinyl palmitate  (cytosol)
   Genes: mboa-2

11. SNK0029
   11-cis-Retinyl palmitate =>  (cytosol)
   Genes: NA

12. SNK0028
   Retinyl palminate =>  (cytosol)
   Genes: NA

13. RC02902, EC 2.4.1.17
   UDP-D-glucuronate + Retinoate => UDP + retinoyl glucuronide  (cytosol)
   Genes: C03A7.13 or C55H1.1 or F10D2.8 or F54C1.1 or H23N18.4 or K04A8.10 or ugt-1 or ugt-10 or ugt-11 or ugt-12 or ugt-13 or ugt-14 or ugt-15 or ugt-16 or ugt-17 or ugt-18 or ugt-19 or ugt-2 or ugt-20 or ugt-21 or ugt-22 or ugt-23 or ugt-24 or ugt-25 or ugt-26 or ugt-27 or ugt-29 or ugt-3 or ugt-30 or ugt-31 or ugt-32 or ugt-33 or ugt-34 or ugt-35 or ugt-36 or ugt-37 or ugt-38 or ugt-39 or ugt-4 or ugt-40 or ugt-41 or ugt-42 or ugt-43 or ugt-44 or ugt-45 or ugt-46 or ugt-47 or ugt-48 or ugt-49 or ugt-5 or ugt-50 or ugt-51 or ugt-52 or ugt-53 or ugt-54 or ugt-55 or ugt-56 or ugt-58 or ugt-59 or ugt-6 or ugt-60 or ugt-61 or ugt-62 or ugt-63 or ugt-64 or ugt-65 or ugt-7 or ugt-8 or ugt-9

Genes: bcmo-1, bcmo-2, dhrs-4, dhs-13, C27D8.4, H24K24.3, D2063.1, sodh-1, sodh-2, dhs-19, dhs-3, mboa-2, C03A7.13, C55H1.1, F10D2.8, F54C1.1, H23N18.4, K04A8.10, ugt-1, ugt-10, ugt-11, ugt-12, ugt-13, ugt-14, ugt-15, ugt-16, ugt-17, ugt-18, ugt-19, ugt-2, ugt-20, ugt-21, ugt-22, ugt-23, ugt-24, ugt-25, ugt-26, ugt-27, ugt-29, ugt-3, ugt-30, ugt-31, ugt-32, ugt-33, ugt-34, ugt-35, ugt-36, ugt-37, ugt-38, ugt-39, ugt-4, ugt-40, ugt-41, ugt-42, ugt-43, ugt-44, ugt-45, ugt-46, ugt-47, ugt-48, ugt-49, ugt-5, ugt-50, ugt-51, ugt-52, ugt-53, ugt-54, ugt-55, ugt-56, ugt-58, ugt-59, ugt-6, ugt-60, ugt-61, ugt-62, ugt-63, ugt-64, ugt-65, ugt-7, ugt-8, ugt-9, NA